A KEGG organism pathway
Organism: Chlamydia trachomatis L2b/Ams5 (Prokaryotes > Bacteria > Chlamydiota > Chlamydia)
Derived from the reference map by orthology, which does not show that the pathway is active here.

Reactions
* 5'-Methylthioadenosine => S-Methyl-5-thio-D-ribose 1-phosphate. 5'-Methylthioadenosine + Orthophosphate <=> Adenine + S-Methyl-5-thio-D-ribose 1-phosphate (R01402, EC 2.4.2.28). Catalysed by purine-nucleoside/S-methyl-5'-thioadenosine phosphorylase / adenosine deaminase: L2BAMS5_00058.
* L-Aspartate => 4-Phospho-L-aspartate. ATP + L-Aspartate <=> ADP + 4-Phospho-L-aspartate (R00480, EC 2.7.2.4). Catalysed by aspartate kinase: L2BAMS5_00376.
* 4-Phospho-L-aspartate => L-Aspartate 4-semialdehyde. L-Aspartate 4-semialdehyde + Orthophosphate + NADP+ <=> 4-Phospho-L-aspartate + NADPH + H+ (R02291, EC 1.2.1.11). Catalysed by aspartate-semialdehyde dehydrogenase: L2BAMS5_00377.
* 3-Sulfino-L-alanine => 3-Sulfinylpyruvate. 3-Sulfino-L-alanine + 2-Oxoglutarate <=> 3-Sulfinylpyruvate + L-Glutamate (R02619, EC 2.6.1.1). Catalysed by aspartate aminotransferase: L2BAMS5_00670.
* L-Cysteine <=> Mercaptopyruvate. L-Cysteine + 2-Oxoglutarate <=> Mercaptopyruvate + Glutamate (R00896, EC 2.6.1.1). Catalysed by aspartate aminotransferase: L2BAMS5_00670.
* L-Cysteate <=> 3-Sulfopyruvate. L-Cysteate + 2-Oxoglutarate <=> 3-Sulfopyruvate + L-Glutamate (R02433, EC 2.6.1.1). Catalysed by aspartate aminotransferase: L2BAMS5_00670.
* (2R)-3-Sulfolactate <=> 3-Sulfopyruvate. (2R)-3-Sulfolactate + NAD+ <=> 3-Sulfopyruvate + NADH + H+ (R07136, EC 1.1.1.37). Catalysed by malate dehydrogenase: L2BAMS5_00390.

The pathway described above: Cysteine and methionine metabolism - Chlamydia trachomatis L2b/Ams5
KEGG pathway ctlz00270
Class: Metabolism > Amino acid metabolism
